A KEGG organism pathway
Organism: Agrobacterium cucumeris (Prokaryotes > Bacteria > Alphaproteobacteria > Agrobacterium) (part 2 of 8)
Projected from a reference pathway through KEGG orthologs, so not all of it need apply to this organism.

## Reaction sequence 9
(3) 2-C-Methyl-D-erythritol 4-phosphate <=> 4-(Cytidine 5'-diphospho)-2-C-methyl-D-erythritol. 2-C-Methyl-D-erythritol 4-phosphate + CTP <=> 4-(Cytidine 5'-diphospho)-2-C-methyl-D-erythritol + Diphosphate (R05633, EC 2.7.7.60). Catalysed by 2-C-methyl-D-erythritol 4-phosphate cytidylyltransferase / 2-C-methyl-D-erythritol 2,4-cyclodiphosphate synthase: KZ699_05625.
(4) 4-(Cytidine 5'-diphospho)-2-C-methyl-D-erythritol <=> 2-Phospho-4-(cytidine 5'-diphospho)-2-C-methyl-D-erythritol. 4-(Cytidine 5'-diphospho)-2-C-methyl-D-erythritol + ATP <=> 2-Phospho-4-(cytidine 5'-diphospho)-2-C-methyl-D-erythritol + ADP (R05634, EC 2.7.1.148). Catalysed by 4-diphosphocytidyl-2-C-methyl-D-erythritol kinase: KZ699_01650.
(5) 2-Phospho-4-(cytidine 5'-diphospho)-2-C-methyl-D-erythritol <=> 2-C-Methyl-D-erythritol 2,4-cyclodiphosphate. 2-Phospho-4-(cytidine 5'-diphospho)-2-C-methyl-D-erythritol <=> 2-C-Methyl-D-erythritol 2,4-cyclodiphosphate + CMP (R05637, EC 4.6.1.12). Catalysed by 2-C-methyl-D-erythritol 4-phosphate cytidylyltransferase / 2-C-methyl-D-erythritol 2,4-cyclodiphosphate synthase: KZ699_05625.
(6) 2-C-Methyl-D-erythritol 2,4-cyclodiphosphate <=> 1-Hydroxy-2-methyl-2-butenyl 4-diphosphate. 2-C-Methyl-D-erythritol 2,4-cyclodiphosphate + 2 Reduced ferredoxin <=> 1-Hydroxy-2-methyl-2-butenyl 4-diphosphate + H2O + 2 Oxidized ferredoxin (R08689, EC 1.17.7.1). Catalysed by (E)-4-hydroxy-3-methylbut-2-enyl-diphosphate synthase: ispG (KZ699_12225). Alternatively: 1-Hydroxy-2-methyl-2-butenyl 4-diphosphate + H2O + Oxidized flavodoxin <=> 2-C-Methyl-D-erythritol 2,4-cyclodiphosphate + Reduced flavodoxin (R10859, EC 1.17.7.3). Catalysed by (E)-4-hydroxy-3-methylbut-2-enyl-diphosphate synthase: ispG.
(7) 1-Hydroxy-2-methyl-2-butenyl 4-diphosphate <=> Isopentenyl diphosphate. 1-Hydroxy-2-methyl-2-butenyl 4-diphosphate + 2 Reduced ferredoxin + 2 H+ <=> Isopentenyl diphosphate + 2 Oxidized ferredoxin + H2O (R05884, EC 1.17.7.4). Catalysed by 4-hydroxy-3-methylbut-2-en-1-yl diphosphate reductase: ispH (KZ699_02380).
(8) Isopentenyl diphosphate <=> Dimethylallyl diphosphate (R01123, EC 5.3.3.2). Catalysed by isopentenyl-diphosphate Delta-isomerase: idi (KZ699_25915).

## Reaction sequence 10
(1) ADP <=> dADP. dADP + Thioredoxin disulfide + H2O <=> Thioredoxin + ADP (R02017, EC 1.17.4.1). Catalysed by ribonucleoside-diphosphate reductase alpha chain: KZ699_07065, nrdE (KZ699_13105); ribonucleoside-diphosphate reductase beta chain: nrdF (KZ699_13110).
(2) dADP <=> dATP. ATP + dADP <=> ADP + dATP (R01137, EC 2.7.4.6). Catalysed by nucleoside-diphosphate kinase: ndk (KZ699_04230).
(3) New starting compound: GDP <=> dGDP. dGDP + Thioredoxin disulfide + H2O <=> GDP + Thioredoxin (R02019, EC 1.17.4.1). Catalysed by ribonucleoside-diphosphate reductase alpha chain: KZ699_07065, nrdE; ribonucleoside-diphosphate reductase beta chain: nrdF.
(4) dGDP <=> dGTP. ATP + dGDP <=> ADP + dGTP (R01857, EC 2.7.4.6). Catalysed by nucleoside-diphosphate kinase: ndk.
(5) New starting compound: CDP <=> dCDP. dCDP + Thioredoxin disulfide + H2O <=> Thioredoxin + CDP (R02024, EC 1.17.4.1). Catalysed by ribonucleoside-diphosphate reductase alpha chain: KZ699_07065, nrdE; ribonucleoside-diphosphate reductase beta chain: nrdF.
(6) dCDP <=> dCTP. ATP + dCDP <=> ADP + dCTP (R02326, EC 2.7.4.6). Catalysed by nucleoside-diphosphate kinase: ndk.
(7) New starting compound: UDP <=> dUDP. dUDP + Thioredoxin disulfide + H2O <=> Thioredoxin + UDP (R02018, EC 1.17.4.1). Catalysed by ribonucleoside-diphosphate reductase alpha chain: KZ699_07065, nrdE; ribonucleoside-diphosphate reductase beta chain: nrdF.
(8) dUDP <=> dUTP. ATP + dUDP <=> ADP + dUTP (R02331, EC 2.7.4.6). Catalysed by nucleoside-diphosphate kinase: ndk.

## Reaction sequence 11
(1) Oxaloacetate <=> Phosphoenolpyruvate. ATP + Oxaloacetate <=> ADP + Phosphoenolpyruvate + CO2 (R00341, EC 4.1.1.49). Catalysed by phosphoenolpyruvate carboxykinase (ATP): KZ699_12940.
(2) Phosphoenolpyruvate <=> 2-Phospho-D-glycerate. 2-Phospho-D-glycerate <=> Phosphoenolpyruvate + H2O (R00658, EC 4.2.1.11). Catalysed by enolase 1/2/3: eno (KZ699_05545), KZ699_25030.
(3) 2-Phospho-D-glycerate <=> 3-Phospho-D-glycerate (R01518, EC 5.4.2.11, 5.4.2.12). Catalysed by 2,3-bisphosphoglycerate-independent phosphoglycerate mutase: gpmI (KZ699_17480); 2,3-bisphosphoglycerate-dependent phosphoglycerate mutase: KZ699_10180.
(4) 3-Phospho-D-glycerate <=> 3-Phospho-D-glyceroyl phosphate. ATP + 3-Phospho-D-glycerate <=> ADP + 3-Phospho-D-glyceroyl phosphate (R01512, EC 2.7.2.3). Catalysed by phosphoglycerate kinase: KZ699_18555.
(5) 3-Phospho-D-glyceroyl phosphate <=> D-Glyceraldehyde 3-phosphate. D-Glyceraldehyde 3-phosphate + Orthophosphate + NAD+ <=> 3-Phospho-D-glyceroyl phosphate + NADH + H+ (R01061, EC 1.2.1.12). Catalysed by glyceraldehyde 3-phosphate dehydrogenase (phosphorylating): gap (KZ699_18540).
(6) D-Glyceraldehyde 3-phosphate <=> Glycerone phosphate (R01015, EC 5.3.1.1). Catalysed by triosephosphate isomerase (TIM): tpiA (KZ699_06535), tpiA (KZ699_26075).
(7) Glycerone phosphate + D-Glyceraldehyde 3-phosphate <=> D-Fructose 1,6-bisphosphate. D-Fructose 1,6-bisphosphate <=> Glycerone phosphate + D-Glyceraldehyde 3-phosphate (R01068, EC 4.1.2.13). Catalysed by fructose-bisphosphate aldolase, class I: KZ699_18560; fructose-bisphosphate aldolase, class II: fba (KZ699_26070).
(8) D-Fructose 1,6-bisphosphate <=> D-Fructose 6-phosphate. D-Fructose 1,6-bisphosphate + H2O <=> D-Fructose 6-phosphate + Orthophosphate (R00762, EC 3.1.3.11). Catalysed by fructose-1,6-bisphosphatase I: KZ699_26065.

## Reaction sequence 12
(1) GTP <=> Formamidopyrimidine nucleoside triphosphate. Reaction R00428 (folE), as in step 1 of reaction sequence 3.
(2) Formamidopyrimidine nucleoside triphosphate <=> 2,5-Diaminopyrimidine nucleoside triphosphate. Reaction R05046 (folE), as in step 2 of reaction sequence 3.
(3) 2,5-Diaminopyrimidine nucleoside triphosphate <=> 2,5-Diamino-6-(5'-triphosphoryl-3',4'-trihydroxy-2'-oxopentyl)-amino-4-oxopyrimidine. Reaction R05048 (folE), as in step 3 of reaction sequence 3.
(4) 2,5-Diamino-6-(5'-triphosphoryl-3',4'-trihydroxy-2'-oxopentyl)-amino-4-oxopyrimidine <=> 7,8-Dihydroneopterin 3'-triphosphate. Reaction R04639 (folE), as in step 4 of reaction sequence 3.
(5) 7,8-Dihydroneopterin 3'-triphosphate <=> 6-Carboxy-5,6,7,8-tetrahydropterin. 7,8-Dihydroneopterin 3'-triphosphate + H2O <=> 6-Carboxy-5,6,7,8-tetrahydropterin + Acetaldehyde + Triphosphate (R09959, EC 4.1.2.50). Catalysed by 6-pyruvoyltetrahydropterin/6-carboxytetrahydropterin synthase: queD (KZ699_16230).
(6) 6-Carboxy-5,6,7,8-tetrahydropterin <=> 7-Carboxy-7-carbaguanine. 6-Carboxy-5,6,7,8-tetrahydropterin <=> 7-Carboxy-7-carbaguanine + Ammonia (R10002, EC 4.3.99.3). Catalysed by 7-carboxy-7-deazaguanine synthase: queE (KZ699_16225).
(7) 7-Carboxy-7-carbaguanine <=> 7-Cyano-7-carbaguanine. 2 ATP + Ammonia + 7-Carboxy-7-carbaguanine <=> 2 AMP + 2 Diphosphate + 7-Cyano-7-carbaguanine (R09978, EC 6.3.4.20). Catalysed by 7-cyano-7-deazaguanine synthase: queC (KZ699_16235).
(8) 7-Cyano-7-carbaguanine <=> 7-Aminomethyl-7-carbaguanine. 7-Aminomethyl-7-carbaguanine + 2 NADP+ <=> 7-Cyano-7-carbaguanine + 2 NADPH + 2 H+ (R07605, EC 1.7.1.13). Catalysed by 7-cyano-7-deazaguanine reductase: queF (KZ699_09825).

## Reaction sequence 13
(1) Phosphoenolpyruvate + D-Erythrose 4-phosphate <=> 2-Dehydro-3-deoxy-D-arabino-heptonate 7-phosphate. Phosphoenolpyruvate + D-Erythrose 4-phosphate + H2O <=> 2-Dehydro-3-deoxy-D-arabino-heptonate 7-phosphate + Orthophosphate (R01826, EC 2.5.1.54). Catalysed by 3-deoxy-7-phosphoheptulonate synthase: KZ699_06480.
(2) 2-Dehydro-3-deoxy-D-arabino-heptonate 7-phosphate <=> 3-Dehydroquinate. 2-Dehydro-3-deoxy-D-arabino-heptonate 7-phosphate <=> 3-Dehydroquinate + Orthophosphate (R03083, EC 4.2.3.4). Catalysed by 3-dehydroquinate synthase: aroB (KZ699_18200).
(3) 3-Dehydroquinate <=> 3-Dehydroshikimate. 3-Dehydroquinate <=> 3-Dehydroshikimate + H2O (R03084, EC 4.2.1.10). Catalysed by 3-dehydroquinate dehydratase II: aroQ (KZ699_05245), aroQ (KZ699_22655).
(4) 3-Dehydroshikimate <=> Shikimate. Shikimate + NADP+ <=> 3-Dehydroshikimate + NADPH + H+ (R02413, EC 1.1.1.25). Catalysed by shikimate dehydrogenase: KZ699_12785.
(5) Shikimate <=> Shikimate 3-phosphate. ATP + Shikimate <=> ADP + Shikimate 3-phosphate (R02412, EC 2.7.1.71). Catalysed by shikimate kinase: KZ699_18205.
(6) Shikimate 3-phosphate <=> 5-O-(1-Carboxyvinyl)-3-phosphoshikimate. Phosphoenolpyruvate + Shikimate 3-phosphate <=> Orthophosphate + 5-O-(1-Carboxyvinyl)-3-phosphoshikimate (R03460, EC 2.5.1.19). Catalysed by 3-phosphoshikimate 1-carboxyvinyltransferase: KZ699_01700.
(7) 5-O-(1-Carboxyvinyl)-3-phosphoshikimate <=> Chorismate. 5-O-(1-Carboxyvinyl)-3-phosphoshikimate <=> Chorismate + Orthophosphate (R01714, EC 4.2.3.5). Catalysed by chorismate synthase: aroC (KZ699_02275).

## Reaction sequence 14
(1) D-Fructose 6-phosphate <=> D-Glucosamine 6-phosphate. L-Glutamine + D-Fructose 6-phosphate <=> L-Glutamate + D-Glucosamine 6-phosphate (R00768, EC 2.6.1.16). Catalysed by glutamine---fructose-6-phosphate transaminase (isomerizing): glmS (KZ699_07355), KZ699_11645.
(2) D-Glucosamine 6-phosphate <=> alpha-D-Glucosamine 1-phosphate. alpha-D-Glucosamine 1-phosphate <=> D-Glucosamine 6-phosphate (R02060, EC 5.4.2.10). Catalysed by phosphoglucosamine mutase: glmM (KZ699_18395).
(3) alpha-D-Glucosamine 1-phosphate <=> N-Acetyl-alpha-D-glucosamine 1-phosphate. Acetyl-CoA + alpha-D-Glucosamine 1-phosphate <=> CoA + N-Acetyl-alpha-D-glucosamine 1-phosphate (R05332, EC 2.3.1.157). Catalysed by bifunctional UDP-N-acetylglucosamine pyrophosphorylase / glucosamine-1-phosphate N-acetyltransferase: glmU (KZ699_07360).
(4) N-Acetyl-alpha-D-glucosamine 1-phosphate <=> UDP-N-acetyl-alpha-D-glucosamine. UTP + N-Acetyl-alpha-D-glucosamine 1-phosphate <=> Diphosphate + UDP-N-acetyl-alpha-D-glucosamine (R00416, EC 2.7.7.23). Catalysed by bifunctional UDP-N-acetylglucosamine pyrophosphorylase / glucosamine-1-phosphate N-acetyltransferase: glmU.
(5) UDP-N-acetyl-alpha-D-glucosamine <=> UDP-N-acetyl-3-(1-carboxyvinyl)-D-glucosamine. Phosphoenolpyruvate + UDP-N-acetyl-alpha-D-glucosamine <=> UDP-N-acetyl-3-(1-carboxyvinyl)-D-glucosamine + Orthophosphate (R00660, EC 2.5.1.7). Catalysed by UDP-N-acetylglucosamine 1-carboxyvinyltransferase: murA (KZ699_01220).
(6) UDP-N-acetyl-3-(1-carboxyvinyl)-D-glucosamine <=> UDP-N-acetylmuramate. UDP-N-acetylmuramate + NAD+ <=> UDP-N-acetyl-3-(1-carboxyvinyl)-D-glucosamine + NADH + H+ (R03191, EC 1.3.1.98). Catalysed by UDP-N-acetylmuramate dehydrogenase: murB (KZ699_08950). Alternatively: UDP-N-acetylmuramate + NADP+ <=> UDP-N-acetyl-3-(1-carboxyvinyl)-D-glucosamine + NADPH + H+ (R03192, EC 1.3.1.98). Catalysed by UDP-N-acetylmuramate dehydrogenase: murB.

## Reaction sequence 15
(1) Chorismate <=> Anthranilate. Chorismate + Ammonia <=> Anthranilate + Pyruvate + H2O (R00985, EC 4.1.3.27). Catalysed by anthranilate synthase: KZ699_09905. Alternatively: Chorismate + L-Glutamine <=> Anthranilate + Pyruvate + L-Glutamate (R00986, EC 4.1.3.27). Catalysed by anthranilate synthase: KZ699_09905.
(2) Anthranilate <=> N-(5-Phospho-D-ribosyl)anthranilate. N-(5-Phospho-D-ribosyl)anthranilate + Diphosphate <=> Anthranilate + 5-Phospho-alpha-D-ribose 1-diphosphate (R01073, EC 2.4.2.18). Catalysed by anthranilate phosphoribosyltransferase: trpD (KZ699_06855).
(3) N-(5-Phospho-D-ribosyl)anthranilate <=> 1-(2-Carboxyphenylamino)-1-deoxy-D-ribulose 5-phosphate (R03509, EC 5.3.1.24). Catalysed by phosphoribosylanthranilate isomerase: KZ699_12855.
(4) 1-(2-Carboxyphenylamino)-1-deoxy-D-ribulose 5-phosphate <=> Indoleglycerol phosphate. 1-(2-Carboxyphenylamino)-1-deoxy-D-ribulose 5-phosphate <=> Indoleglycerol phosphate + CO2 + H2O (R03508, EC 4.1.1.48). Catalysed by indole-3-glycerol phosphate synthase: trpC (KZ699_06860).
(5) Indoleglycerol phosphate <=> L-Tryptophan. L-Serine + Indoleglycerol phosphate <=> L-Tryptophan + D-Glyceraldehyde 3-phosphate + H2O (R02722, EC 4.2.1.20). Catalysed by tryptophan synthase alpha chain: trpA (KZ699_12865); tryptophan synthase beta chain: trpB (KZ699_12860).

## Reaction sequence 16
(1) L-Glutamate <=> N-Acetyl-L-glutamate. Acetyl-CoA + L-Glutamate <=> CoA + N-Acetyl-L-glutamate (R00259, EC 2.3.1.1). Catalysed by glutamate N-acetyltransferase / amino-acid N-acetyltransferase: argJ (KZ699_17715).
(2) N-Acetyl-L-glutamate <=> N-Acetyl-L-glutamate 5-phosphate. ATP + N-Acetyl-L-glutamate <=> ADP + N-Acetyl-L-glutamate 5-phosphate (R02649, EC 2.7.2.8). Catalysed by acetylglutamate kinase: argB (KZ699_00280).
(3) N-Acetyl-L-glutamate 5-phosphate <=> N-Acetyl-L-glutamate 5-semialdehyde. N-Acetyl-L-glutamate 5-semialdehyde + Orthophosphate + NADP+ <=> N-Acetyl-L-glutamate 5-phosphate + NADPH + H+ (R03443, EC 1.2.1.38). Catalysed by N-acetyl-gamma-glutamyl-phosphate reductase: argC (KZ699_04825).
(4) N-Acetyl-L-glutamate 5-semialdehyde <=> N-Acetylornithine. N-Acetylornithine + 2-Oxoglutarate <=> N-Acetyl-L-glutamate 5-semialdehyde + L-Glutamate (R02283, EC 2.6.1.11). Catalysed by acetylornithine/N-succinyldiaminopimelate aminotransferase: KZ699_00500.
(5) N-Acetylornithine <=> L-Ornithine. N-Acetylornithine + H2O <=> Acetate + L-Ornithine (R00669, EC 3.5.1.16). Catalysed by acetylornithine deacetylase: argE (KZ699_16870). Alternatively: N-Acetylornithine + L-Glutamate <=> L-Ornithine + N-Acetyl-L-glutamate (R02282, EC 2.3.1.35). Catalysed by glutamate N-acetyltransferase / amino-acid N-acetyltransferase: argJ.

## Reaction sequence 17
(1) Acetyl-CoA + Oxaloacetate <=> Citrate. Reaction R00351 (gltA), as in step 1 of reaction sequence 2.
(2) Citrate <=> cis-Aconitate. Reaction R01325 (acnA, KZ699_14585), as in step 2 of reaction sequence 2.
(3) cis-Aconitate <=> Isocitrate. Reaction R01900 (acnA, KZ699_14585), as in step 2 of reaction sequence 2.
(4) Isocitrate <=> Glyoxylate. Isocitrate <=> Succinate + Glyoxylate (R00479, EC 4.1.3.1). Catalysed by isocitrate/methylisocitrate lyase: aceA (KZ699_01560).
(5) Acetyl-CoA + Glyoxylate <=> (S)-Malate. (S)-Malate + CoA <=> Acetyl-CoA + H2O + Glyoxylate (R00472, EC 2.3.3.9). Catalysed by malate synthase: KZ699_13005.
(6) (S)-Malate <=> Oxaloacetate. Reaction R00342 (mdh), as in step 10 of reaction sequence 2.

## Reaction sequence 18
(1) L-Aspartate <=> 4-Phospho-L-aspartate. Reaction R00480 (KZ699_21150), as in step 1 of reaction sequence 8.
(2) 4-Phospho-L-aspartate <=> L-Aspartate 4-semialdehyde. Reaction R02291 (KZ699_10885), as in step 2 of reaction sequence 8.
(3) L-Aspartate 4-semialdehyde <=> L-Homoserine. L-Homoserine + NAD+ <=> L-Aspartate 4-semialdehyde + NADH + H+ (R01773, EC 1.1.1.3). Catalysed by homoserine dehydrogenase: KZ699_06375. Alternatively: L-Homoserine + NADP+ <=> L-Aspartate 4-semialdehyde + NADPH + H+ (R01775, EC 1.1.1.3). Catalysed by homoserine dehydrogenase: KZ699_06375.
(4) L-Homoserine <=> O-Phospho-L-homoserine. ATP + L-Homoserine <=> ADP + O-Phospho-L-homoserine (R01771, EC 2.7.1.39). Catalysed by homoserine kinase type II: KZ699_02385.
(5) O-Phospho-L-homoserine <=> L-Threonine. O-Phospho-L-homoserine + H2O <=> L-Threonine + Orthophosphate (R01466, EC 4.2.3.1). Catalysed by threonine synthase: thrC (KZ699_02440).

## Reaction sequence 19
(1) Nitrate <=> Nitrite. Nitrite + Acceptor + H2O <=> Nitrate + Reduced acceptor (R00798, EC 1.7.99.-). Catalysed by assimilatory nitrate reductase catalytic subunit: KZ699_19685; nitrate reductase (cytochrome): napA (KZ699_22030); nitrate reductase (cytochrome), electron transfer subunit: KZ699_22035.
- Alternative to step 1: Nitrate <=> Nitrite. 2 Ferrocytochrome + Nitrate <=> 2 Ferricytochrome + Nitrite + H2O (R03071, EC 1.9.6.1). Catalysed by nitrate reductase (cytochrome): napA.
(2) Nitrite <=> Nitric oxide. Nitric oxide + H2O + Ferricytochrome c <=> Nitrite + Ferrocytochrome c + H+ (R00783, EC 1.7.2.1). Catalysed by nitrite reductase (NO-forming): nirK (KZ699_21895). Alternatively: Nitric oxide + H2O + Oxidized azurin <=> Nitrite + Reduced azurin + H+ (R00785, EC 1.7.2.1). Catalysed by nitrite reductase (NO-forming): nirK.
(3) Nitric oxide <=> Nitrous oxide. 2 Nitric oxide + 2 Ferrocytochrome c + 2 H+ <=> Nitrous oxide + 2 Ferricytochrome c + H2O (R00294, EC 1.7.2.5). Catalysed by nitric oxide reductase subunit C: KZ699_21930; nitric oxide reductase subunit B: KZ699_21925.
(4) Nitrous oxide <=> Nitrogen. Nitrogen + 2 Ferricytochrome c + H2O <=> Nitrous oxide + 2 Ferrocytochrome c + 2 H+ (R02804, EC 1.7.2.4). Catalysed by nitrous-oxide reductase: nosZ (KZ699_23895).

## Reaction sequence 20
(1) UDP <=> dUDP. Reaction R02018 (KZ699_07065, nrdE, nrdF), as in step 7 of reaction sequence 10.
(2) dUDP <=> dUTP. Reaction R02331 (ndk), as in step 8 of reaction sequence 10.
(3) dUTP <=> dUMP. dUTP + H2O <=> dUMP + Diphosphate (R02100, EC 3.6.1.23). Catalysed by dUTP diphosphatase: dut (KZ699_14290).
(4) dUMP <=> dTMP. dUMP + 5,10-Methylenetetrahydrofolate <=> Dihydrofolate + dTMP (R02101, EC 2.1.1.45). Catalysed by thymidylate synthase: KZ699_08730.
(5) dTMP <=> dTDP. ATP + dTMP <=> ADP + dTDP (R02094, EC 2.7.4.9). Catalysed by dTMP kinase: tmk (KZ699_05975).
(6) dTDP <=> dTTP. ATP + dTDP <=> ADP + dTTP (R02093, EC 2.7.4.6). Catalysed by nucleoside-diphosphate kinase: ndk.

## Reaction sequence 21
(1) Betaine <=> N,N-Dimethylglycine. Betaine + NADH + H+ + Oxygen <=> N,N-Dimethylglycine + NAD+ + Formaldehyde + H2O (R13016, EC 1.14.13.251). Catalysed by glycine betaine monooxygenase A: KZ699_02140; glycine betaine monooxygenase B: KZ699_02145.
(2) N,N-Dimethylglycine <=> Sarcosine. N,N-Dimethylglycine + Tetrahydrofolate + Electron-transferring flavoprotein <=> Sarcosine + 5,10-Methylenetetrahydrofolate + Reduced electron-transferring flavoprotein (R01565, EC 1.5.8.4). Catalysed by dimethylglycine dehydrogenase: KZ699_06580.
(3) Sarcosine <=> Glycine. Sarcosine + H2O + Oxygen <=> Glycine + Formaldehyde + Hydrogen peroxide (R00610, EC 1.5.3.1). Catalysed by sarcosine oxidase, subunit alpha: KZ699_20675, KZ699_21795; sarcosine oxidase, subunit beta: KZ699_20660, KZ699_21785; sarcosine oxidase, subunit delta: KZ699_20670, KZ699_21790; sarcosine oxidase, subunit gamma: KZ699_20680, KZ699_21800. Alternatively: Sarcosine + Tetrahydrofolate + Oxygen <=> Glycine + 5,10-Methylenetetrahydrofolate + Hydrogen peroxide (R12967, EC 1.5.3.24). Catalysed by sarcosine oxidase, subunit alpha: KZ699_20675, KZ699_21795; sarcosine oxidase, subunit beta: KZ699_20660, KZ699_21785; sarcosine oxidase, subunit delta: KZ699_20670, KZ699_21790; sarcosine oxidase, subunit gamma: KZ699_20680, KZ699_21800.
(4) Glycine <=> L-Serine. 5,10-Methylenetetrahydrofolate + Glycine + H2O <=> Tetrahydrofolate + L-Serine (R00945, EC 2.1.2.1). Catalysed by glycine hydroxymethyltransferase: KZ699_04480.
(5) L-Serine <=> Pyruvate. L-Serine <=> Pyruvate + Ammonia (R00220, EC 4.3.1.17, 4.3.1.19). Catalysed by L-serine dehydratase: KZ699_07205; threonine dehydratase: ilvA (KZ699_04620), KZ699_12275, eutB (KZ699_23830).

## Reaction sequence 22 (genes listed for only part of it)
(1) AMP <=> IMP. Reaction R00181. No gene is listed for this step.
(2) IMP <=> Inosine. IMP + H2O <=> Inosine + Orthophosphate (R01126, EC 3.1.3.5). Catalysed by 5'/3'-nucleotidase: surE (KZ699_06930); 5'-nucleotidase / UDP-sugar diphosphatase: KZ699_18720.
(3) From the substrate of step 1: AMP <=> Adenosine. AMP + H2O <=> Adenosine + Orthophosphate (R00183, EC 3.1.3.5). Catalysed by 5'/3'-nucleotidase: surE; 5'-nucleotidase / UDP-sugar diphosphatase: KZ699_18720.
(4) Adenosine <=> Inosine. Adenosine + H2O <=> Inosine + Ammonia (R01560, EC 3.5.4.4). Catalysed by adenosine deaminase: KZ699_13430; purine-nucleoside/S-methyl-5'-thioadenosine phosphorylase / adenosine deaminase: pgeF (KZ699_09515).
(5) Inosine <=> Hypoxanthine. Inosine + Orthophosphate <=> Hypoxanthine + alpha-D-Ribose 1-phosphate (R01863, EC 2.4.2.1). Catalysed by purine-nucleoside phosphorylase: KZ699_13405; purine-nucleoside/S-methyl-5'-thioadenosine phosphorylase / adenosine deaminase: pgeF.
(6) Hypoxanthine <=> Xanthine. Hypoxanthine + NAD+ + H2O <=> Xanthine + NADH + H+ (R01768, EC 1.17.1.4). Catalysed by xanthine dehydrogenase small subunit: xdhA (KZ699_10000), KZ699_24770; xanthine dehydrogenase large subunit: xdhB (KZ699_10005).
(7) Xanthine <=> Urate. Xanthine + NAD+ + H2O <=> Urate + NADH + H+ (R02103, EC 1.17.1.4). Catalysed by xanthine dehydrogenase small subunit: xdhA, KZ699_24770; xanthine dehydrogenase large subunit: xdhB.

## Reaction sequence 23
(1) IMP <=> Xanthosine 5'-phosphate. IMP + NAD+ + H2O <=> Xanthosine 5'-phosphate + NADH + H+ (R01130, EC 1.1.1.205). Catalysed by IMP dehydrogenase: guaB (KZ699_01625).
(2) Xanthosine 5'-phosphate <=> GMP. ATP + Xanthosine 5'-phosphate + Ammonia <=> AMP + Diphosphate + GMP (R01230, EC 6.3.5.2). Catalysed by GMP synthase (glutamine-hydrolysing): KZ699_11895, guaA (KZ699_14125). Alternatively: ATP + Xanthosine 5'-phosphate + L-Glutamine + H2O <=> AMP + Diphosphate + GMP + L-Glutamate (R01231, EC 6.3.5.2). Catalysed by GMP synthase (glutamine-hydrolysing): KZ699_11895, guaA.
(3) GMP <=> GDP. ATP + GMP <=> ADP + GDP (R00332, EC 2.7.4.8). Catalysed by guanylate kinase: gmk (KZ699_04130).
(4) GDP <=> GTP. ATP + GDP <=> ADP + GTP (R00330, EC 2.7.4.6). Catalysed by nucleoside-diphosphate kinase: ndk.

## Reaction sequence 24
(1) UMP <=> UDP. ATP + UMP <=> ADP + UDP (R00158, EC 2.7.4.22). Catalysed by uridylate kinase: pyrH (KZ699_05460).
(2) UDP <=> UTP. ATP + UDP <=> ADP + UTP (R00156, EC 2.7.4.6). Catalysed by nucleoside-diphosphate kinase: ndk.
(3) UTP <=> CTP. ATP + UTP + Ammonia <=> ADP + Orthophosphate + CTP (R00571, EC 6.3.4.2). Catalysed by CTP synthase: KZ699_06525. Alternatively: ATP + UTP + L-Glutamine + H2O <=> ADP + Orthophosphate + CTP + L-Glutamate (R00573, EC 6.3.4.2). Catalysed by CTP synthase: KZ699_06525.
(4) CTP <=> CDP. ATP + CDP <=> ADP + CTP (R00570, EC 2.7.4.6). Catalysed by nucleoside-diphosphate kinase: ndk.

## Reaction sequence 25
(1) L-Histidine <=> Urocanate. L-Histidine <=> Urocanate + Ammonia (R01168, EC 4.3.1.3). Catalysed by histidine ammonia-lyase: hutH (KZ699_19835), KZ699_20055, KZ699_20165, hutH (KZ699_25830).
(2) Urocanate <=> 4-Imidazolone-5-propanoate. 4-Imidazolone-5-propanoate <=> Urocanate + H2O (R02914, EC 4.2.1.49). Catalysed by urocanate hydratase: KZ699_19825, KZ699_20045, KZ699_25880.
(3) 4-Imidazolone-5-propanoate <=> N-Formimino-L-glutamate. 4-Imidazolone-5-propanoate + H2O <=> N-Formimino-L-glutamate (R02288, EC 3.5.2.7). Catalysed by imidazolonepropionase: hutI (KZ699_19840), hutI (KZ699_25870).
(4) N-Formimino-L-glutamate <=> N-Formyl-L-glutamate. N-Formimino-L-glutamate + H2O <=> N-Formyl-L-glutamate + Ammonia (R02286, EC 3.5.3.13). Catalysed by formimidoylglutamate deiminase: KZ699_19845, KZ699_25865.
(5) N-Formyl-L-glutamate <=> L-Glutamate. N-Formyl-L-glutamate + H2O <=> Formate + L-Glutamate (R00525, EC 3.5.1.68). Catalysed by N-formylglutamate deformylase: hutG (KZ699_19830), hutG (KZ699_25875).

## Reaction sequence 26
(1) L-Aspartate <=> Iminoaspartate. L-Aspartate + Oxygen <=> Iminoaspartate + Hydrogen peroxide (R00481, EC 1.4.3.16). Catalysed by L-aspartate oxidase: KZ699_20810.
(2) Iminoaspartate <=> Quinolinate. Quinolinate + 2 H2O + Orthophosphate <=> Iminoaspartate + Glycerone phosphate (R04292, EC 2.5.1.72). Catalysed by quinolinate synthase: nadA (KZ699_20815).
(3) Quinolinate <=> Nicotinate D-ribonucleotide. Nicotinate D-ribonucleotide + Diphosphate + CO2 <=> Quinolinate + 5-Phospho-alpha-D-ribose 1-diphosphate (R03348, EC 2.4.2.19). Catalysed by nicotinate-nucleotide pyrophosphorylase (carboxylating): nadC (KZ699_20805).
(4) Nicotinate D-ribonucleotide <=> Deamino-NAD+. ATP + Nicotinate D-ribonucleotide <=> Diphosphate + Deamino-NAD+ (R03005, EC 2.7.7.18). Catalysed by nicotinate-nucleotide adenylyltransferase: KZ699_12490.
(5) Deamino-NAD+ <=> NAD+. ATP + Deamino-NAD+ + Ammonia <=> AMP + Diphosphate + NAD+ (R00189, EC 6.3.1.5). Catalysed by NAD+ synthase: KZ699_06720.

## Reaction sequence 27
(1) L-Valine <=> 3-Methyl-2-oxobutanoic acid. Reaction R01214 (KZ699_02970), as in step 5 of reaction sequence 5.
(2) 3-Methyl-2-oxobutanoic acid <=> 2-Dehydropantoate. 5,10-Methylenetetrahydrofolate + 3-Methyl-2-oxobutanoic acid + H2O <=> Tetrahydrofolate + 2-Dehydropantoate (R01226, EC 2.1.2.11). Catalysed by 3-methyl-2-oxobutanoate hydroxymethyltransferase: panB (KZ699_17545).
(3) 2-Dehydropantoate <=> (R)-Pantoate. (R)-Pantoate + NADP+ <=> 2-Dehydropantoate + NADPH + H+ (R02472, EC 1.1.1.169). Catalysed by 2-dehydropantoate 2-reductase: KZ699_14440.
(4) New starting compound: L-Aspartate <=> beta-Alanine. L-Aspartate <=> beta-Alanine + CO2 (R00489, EC 4.1.1.11). Catalysed by aspartate 1-decarboxylase: KZ699_14685, KZ699_26170.
(5) (R)-Pantoate + beta-Alanine <=> Pantothenate. ATP + (R)-Pantoate + beta-Alanine <=> AMP + Diphosphate + Pantothenate (R02473, EC 6.3.2.1). Catalysed by pantoate--beta-alanine ligase: panC (KZ699_17540).

## Reaction sequence 28
(1) Pantothenate <=> D-4'-Phosphopantothenate. ATP + Pantothenate <=> ADP + D-4'-Phosphopantothenate (R03018, EC 2.7.1.33). Catalysed by type I pantothenate kinase: coaA (KZ699_12955).
(2) D-4'-Phosphopantothenate <=> (R)-4'-Phosphopantothenoyl-L-cysteine. CTP + D-4'-Phosphopantothenate + L-Cysteine <=> CMP + Diphosphate + (R)-4'-Phosphopantothenoyl-L-cysteine (R04231, EC 6.3.2.5). Catalysed by phosphopantothenoylcysteine decarboxylase / phosphopantothenate---cysteine ligase: coaBC (KZ699_14300).
(3) (R)-4'-Phosphopantothenoyl-L-cysteine <=> Pantetheine 4'-phosphate. (R)-4'-Phosphopantothenoyl-L-cysteine <=> Pantetheine 4'-phosphate + CO2 (R03269, EC 4.1.1.36). Catalysed by phosphopantothenoylcysteine decarboxylase / phosphopantothenate---cysteine ligase: coaBC.
(4) Pantetheine 4'-phosphate <=> Dephospho-CoA. ATP + Pantetheine 4'-phosphate <=> Diphosphate + Dephospho-CoA (R03035, EC 2.7.7.3). Catalysed by pantetheine-phosphate adenylyltransferase: coaD (KZ699_06840).
(5) Dephospho-CoA <=> CoA. ATP + Dephospho-CoA <=> ADP + CoA (R00130, EC 2.7.1.24). Catalysed by dephospho-CoA kinase: coaE (KZ699_12790).

## Reaction sequence 29
(1) Pimeloyl-[acyl-carrier protein] <=> 8-Amino-7-oxononanoate. Pimeloyl-[acyl-carrier protein] + L-Alanine <=> 8-Amino-7-oxononanoate + Acyl-carrier protein + CO2 (R10124, EC 2.3.1.47). Catalysed by 8-amino-7-oxononanoate synthase: KZ699_20355.
(2) New starting compound: Pimeloyl-CoA <=> 8-Amino-7-oxononanoate. Pimeloyl-CoA + L-Alanine <=> 8-Amino-7-oxononanoate + CoA + CO2 (R03210, EC 2.3.1.47). Catalysed by 8-amino-7-oxononanoate synthase: KZ699_20355.
(3) 8-Amino-7-oxononanoate <=> 7,8-Diaminononanoate. S-Adenosyl-L-methionine + 8-Amino-7-oxononanoate <=> S-Adenosyl-4-methylthio-2-oxobutanoate + 7,8-Diaminononanoate (R03231, EC 2.6.1.62). Catalysed by adenosylmethionine---8-amino-7-oxononanoate aminotransferase: KZ699_20365.
(4) 7,8-Diaminononanoate <=> Dethiobiotin. ATP + 7,8-Diaminononanoate + CO2 <=> ADP + Orthophosphate + Dethiobiotin (R03182, EC 6.3.3.3). Catalysed by dethiobiotin synthetase: bioD (KZ699_20360).
(5) Dethiobiotin <=> Biotin. Dethiobiotin + Sulfur donor + 2 S-Adenosyl-L-methionine + 2 e- + 2 H+ <=> Biotin + 2 L-Methionine + 2 5'-Deoxyadenosine (R01078, EC 2.8.1.6). Catalysed by biotin synthase: bioB (KZ699_20350).

## Reaction sequence 30
(1) D-Galactonate <=> 2-Dehydro-3-deoxy-D-galactonate. D-Galactonate <=> 2-Dehydro-3-deoxy-D-galactonate + H2O (R03033, EC 4.2.1.6). Catalysed by galactonate dehydratase: KZ699_14070.
(2) 2-Dehydro-3-deoxy-D-galactonate <=> 2-Dehydro-3-deoxy-6-phospho-D-galactonate. ATP + 2-Dehydro-3-deoxy-D-galactonate <=> ADP + 2-Dehydro-3-deoxy-6-phospho-D-galactonate (R03387, EC 2.7.1.58). Catalysed by 2-dehydro-3-deoxygalactonokinase: KZ699_02030, KZ699_14670.
(3) 2-Dehydro-3-deoxy-6-phospho-D-galactonate <=> D-Glyceraldehyde 3-phosphate. 2-Dehydro-3-deoxy-6-phospho-D-galactonate <=> Pyruvate + D-Glyceraldehyde 3-phosphate (R01064, EC 4.1.2.21). Catalysed by 2-dehydro-3-deoxyphosphogalactonate aldolase: KZ699_02025.
(4) D-Glyceraldehyde 3-phosphate <=> 3-Phospho-D-glyceroyl phosphate. Reaction R01061 (gap), as in step 5 of reaction sequence 11.
(5) 3-Phospho-D-glyceroyl phosphate <=> 3-Phospho-D-glycerate. Reaction R01512 (KZ699_18555), as in step 4 of reaction sequence 11.

## Reaction sequence 31
(1) GTP <=> (8S)-3',8-Cyclo-7,8-dihydroguanosine 5'-triphosphate. GTP + S-Adenosyl-L-methionine + Reduced acceptor <=> (8S)-3',8-Cyclo-7,8-dihydroguanosine 5'-triphosphate + 5'-Deoxyadenosine + L-Methionine + Acceptor (R09394, EC 4.1.99.22). Catalysed by GTP 3',8-cyclase: moaA (KZ699_06895).
(2) (8S)-3',8-Cyclo-7,8-dihydroguanosine 5'-triphosphate <=> Precursor Z. (8S)-3',8-Cyclo-7,8-dihydroguanosine 5'-triphosphate + H2O <=> Precursor Z + Diphosphate (R11372, EC 4.6.1.17). Catalysed by cyclic pyranopterin monophosphate synthase: moaC (KZ699_06865).
(3) Precursor Z <=> Molybdopterin. Precursor Z + 2 Thiocarboxy-[sulfur-carrier protein] <=> Molybdopterin + 2 Sulfur-carrier protein (R09395, EC 2.8.1.12). Catalysed by molybdopterin synthase catalytic subunit: KZ699_04250.
(4) Molybdopterin <=> Adenylated molybdopterin. ATP + Molybdopterin <=> Diphosphate + Adenylated molybdopterin (R09726, EC 2.7.7.75). Catalysed by molybdopterin adenylyltransferase: moaB (KZ699_01645).
(5) Adenylated molybdopterin <=> Molybdoenzyme molybdenum cofactor. Adenylated molybdopterin + Molybdate <=> Molybdoenzyme molybdenum cofactor + AMP + H2O (R09735, EC 2.10.1.1). Catalysed by molybdopterin molybdotransferase: KZ699_06870.

## Reaction sequence 32
(1) Uracil <=> (Z)-3-Ureidoacrylate peracid. Uracil + Reduced FMN + Oxygen <=> (Z)-3-Ureidoacrylate peracid + FMN (R09936, EC 1.14.99.46). Catalysed by pyrimidine oxygenase: rutA (KZ699_10930); flavin reductase: rutF (KZ699_10905), KZ699_16770.
(2) (Z)-3-Ureidoacrylate peracid <=> (Z)-3-Peroxyaminoacrylate. (Z)-3-Ureidoacrylate peracid + H2O <=> (Z)-3-Peroxyaminoacrylate + Carbamate (R09947, EC 3.5.1.110). Catalysed by ureidoacrylate peracid hydrolase: rutB (KZ699_10925).
(3) (Z)-3-Peroxyaminoacrylate <=> Aminoacrylate (R09982). Catalysed by aminoacrylate peracid reductase: rutC (KZ699_10920).
(4) Aminoacrylate <=> 3-Oxopropanoate. Aminoacrylate + H2O <=> 3-Oxopropanoate + Ammonia (R09983, EC 3.5.1.-). Catalysed by aminoacrylate hydrolase: rutD (KZ699_10915).
(5) 3-Oxopropanoate <=> 3-Hydroxypropanoate. 3-Hydroxypropanoate + NADP+ <=> 3-Oxopropanoate + NADPH + H+ (R09289, EC 1.1.1.-). Catalysed by 3-hydroxypropanoate dehydrogenase: KZ699_10910.

## Reaction sequence 33
(1) IMP <=> N6-(1,2-Dicarboxyethyl)-AMP. GTP + IMP + L-Aspartate <=> GDP + Orthophosphate + N6-(1,2-Dicarboxyethyl)-AMP (R01135, EC 6.3.4.4). Catalysed by adenylosuccinate synthase: KZ699_10660.
(2) N6-(1,2-Dicarboxyethyl)-AMP <=> AMP. N6-(1,2-Dicarboxyethyl)-AMP <=> Fumarate + AMP (R01083, EC 4.3.2.2). Catalysed by adenylosuccinate lyase: purB.
(3) AMP <=> ADP. ATP + AMP <=> 2 ADP (R00127, EC 2.7.4.3). Catalysed by adenylate kinase: KZ699_08190, KZ699_26055.
(4) ADP <=> ATP. ATP + NDP <=> ADP + Nucleoside triphosphate (R00331, EC 2.7.4.6). Catalysed by nucleoside-diphosphate kinase: ndk.

## Reaction sequence 34
(1) beta-D-Glucose 6-phosphate <=> D-Glucono-1,5-lactone 6-phosphate. Reaction R02736 (zwf), as in step 1 of reaction sequence 4.
(2) D-Glucono-1,5-lactone 6-phosphate <=> 6-Phospho-D-gluconate. Reaction R02035 (pgl), as in step 2 of reaction sequence 4.
(3) 6-Phospho-D-gluconate <=> 2-Dehydro-3-deoxy-6-phospho-D-gluconate. 6-Phospho-D-gluconate <=> 2-Dehydro-3-deoxy-6-phospho-D-gluconate + H2O (R02036, EC 4.2.1.12). Catalysed by phosphogluconate dehydratase: edd (KZ699_01515).
(4) 2-Dehydro-3-deoxy-6-phospho-D-gluconate <=> D-Glyceraldehyde 3-phosphate + Pyruvate (R05605, EC 4.1.2.14). Catalysed by 2-dehydro-3-deoxyphosphogluconate aldolase / (4S)-4-hydroxy-2-oxoglutarate aldolase: KZ699_22475.

## Reaction sequence 35
(1) Glycine + Lipoylprotein <=> [Protein]-S8-aminomethyldihydrolipoyllysine + CO2 (R03425, EC 1.4.4.2). Catalysed by glycine cleavage system P protein (glycine dehydrogenase): gcvP (KZ699_05725).
(2) [Protein]-S8-aminomethyldihydrolipoyllysine + Tetrahydrofolate <=> Dihydrolipoylprotein + 5,10-Methylenetetrahydrofolate + Ammonia (R04125, EC 2.1.2.10). Catalysed by glycine cleavage system T protein (aminomethyltransferase): gcvT (KZ699_05735).

The pathway described above: Metabolic pathways - Agrobacterium cucumeris
KEGG pathway acuc01100
